Streptomycin biosynthesis in Enterococcus faecalis
Subsystem of 657310.3 (emmamglass/Bacterial_Pathogens_GENRE_Database), a genome-scale metabolic model of Enterococcus faecalis. It holds 6 reactions and 16 genes.
The model file names no subsystems; reactions are grouped by the subsystem or pathway that their identifiers have in BiGG, VMH, KEGG or MetaCyc, so a group may be only a fragment of its pathway.
The model names genes by KEGG entries, such as ptx:ABW99_20025. These are probably homologs, not this organism's own genes.

1. Hexokinase, EC 2.7.1.1, 2.7.1.2
   ATP + D-Glucose <=> ADP + H+ + D-glucose-6-phosphate  (cytosol)
   Genes: ptx:ABW99_20025 or ljo:LJ_0195 or efl:EF62_2940 or bub:BW23_781 or myl:C3E77_01360 or masw:AM586_23275 or aon:DEH84_11885 or rdp:RD2015_3675 or rgu:A4W93_04245

2. Dttp:Alpha-D-Glucose-1-Phosphate Thymidylyltransferase, EC 2.7.7.24
   Glucose-1-phosphate + TTP <=> PPi + dTDPglucose  (cytosol)
   Genes: efa:EF2194 or xyl:ET495_09035

3. Dtdp-Glucose 4,6-Dehydratase, EC 4.2.1.46
   dTDPglucose => dTDP-4-oxo-6-deoxy-D-glucose + H2O  (cytosol)
   Genes: efa:EF2192

4. dTDP-4-dehydro-6-deoxy-D-glucose 3,5-epimerase, EC 5.1.3.13
   dTDP-4-oxo-6-deoxy-D-glucose <=> dTDP-4-oxo-L-rhamnose  (cytosol)
   Genes: efa:EF2193

5. Dtdp-4-Dehydrorhamnose Reductase, EC 1.1.1.133
   dTDP-4-oxo-L-rhamnose + NADPH + H+ <=> dTDP-rhamnose + NADP  (cytosol)
   Genes: efq:DR75_1022

6. Myo-Inositol-1(Or 4)-Monophosphatase, EC 3.1.3.25
   Inositol 3-phosphate + H2O => Phosphate + L-Inositol  (cytosol)
   Genes: eat:EAT1b_2794 or ene:ENT_16760

Genes: efa:EF2192, ptx:ABW99_20025, ljo:LJ_0195, efl:EF62_2940, bub:BW23_781, myl:C3E77_01360, masw:AM586_23275, aon:DEH84_11885, rdp:RD2015_3675, rgu:A4W93_04245, efa:EF2194, xyl:ET495_09035, efq:DR75_1022, eat:EAT1b_2794, ene:ENT_16760, efa:EF2193